Pathway: Novobiocin biosynthesis - Klebsiella pneumoniae subsp. pneumoniae MGH 78578 (serotype K52)
KEGG pathway kpn00401
Organism: Klebsiella pneumoniae subsp. pneumoniae MGH 78578 (serotype K52) (Prokaryotes > Bacteria > Enterobacteria > Klebsiella)
Projected from a reference pathway through KEGG orthologs, so not all of it need apply to this organism.
Class: Metabolism > Biosynthesis of other secondary metabolites

Reactions
L-Tyrosine <=> 3-(4-Hydroxyphenyl)pyruvate. L-Tyrosine + 2-Oxoglutarate <=> 3-(4-Hydroxyphenyl)pyruvate + L-Glutamate (R00734, EC 2.6.1.1, 2.6.1.57, 2.6.1.9). Catalysed by aspartate aminotransferase: aspC (KPN_00955); histidinol-phosphate aminotransferase: hisC (KPN_02477); aromatic-amino-acid transaminase: KPN_01365, tyrB (KPN_04441).
Prephenate => 3-(4-Hydroxyphenyl)pyruvate. Prephenate + NAD+ <=> 3-(4-Hydroxyphenyl)pyruvate + CO2 + NADH + H+ (R01728, EC 1.3.1.12). Catalysed by chorismate mutase / prephenate dehydrogenase: tyrA (KPN_02922).
